Cell Envelope Biosynthesis in an organism or community that the file does not name
Subsystem of Vculicisfloridensis (maureencarey/paradigm), a genome-scale metabolic model of an organism or community that the file does not name. It holds 20 reactions and 6 genes.
The model file names no subsystems; reactions are grouped by the subsystem or pathway that their identifiers have in BiGG, VMH, KEGG or MetaCyc, so a group may be only a fragment of its pathway.

1. 3-oxoacyl-[acyl-carrier-protein] reductase (n-C12:0) (3OAR120), EC 2.3.1.-, 2.3.1.86, 2.3.1.85, 1.1.1.100
   3-Oxododecanoyl-[acyl-carrier protein] + H+ + Nicotinamide adenine dinucleotide phosphate - reduced -> (R)-3-Hydroxydodecanoyl-[acyl-carrier protein] + Nicotinamide adenine dinucleotide phosphate  (cytosol)
   Genes: VCUG_01597-t26_1-p1

2. 3-oxoacyl-[acyl-carrier-protein] reductase (n-C14:1) (3OAR141), EC 1.1.1.100
   3-oxo-cis-myristol-7-eoyl-[acyl-carrier protein] + H+ + Nicotinamide adenine dinucleotide phosphate - reduced -> (R)-3-hydroxy-cis-myristol-7-eoyl-[acyl-carrier protein] + Nicotinamide adenine dinucleotide phosphate  (cytosol)
   Genes: VCUG_01597-t26_1-p1

3. 3-oxoacyl-[acyl-carrier-protein] reductase (n-C16:1) (3OAR161), EC 1.1.1.100
   3-oxo-cis-palm-9-eoyl-[acyl-carrier protein] + H+ + Nicotinamide adenine dinucleotide phosphate - reduced -> (R)-3-hydroxy-cis-palm-9-eoyl-[acyl-carrier protein] + Nicotinamide adenine dinucleotide phosphate  (cytosol)
   Genes: VCUG_01597-t26_1-p1

4. Glucosamine-1-phosphate N-acetyltransferase (G1PACT), EC 2.3.1.157, 2.3.1.4
   Acetyl-CoA + D-Glucosamine 1-phosphate -> N-Acetyl-D-glucosamine 1-phosphate + Coenzyme A + H+  (cytosol)
   Genes: VCUG_01654-t26_1-p1

5. UDP-N-acetylglucosamine diphosphorylase (UAGDP), EC 2.7.7.23
   N-Acetyl-D-glucosamine 1-phosphate + H+ + UTP -> Diphosphate + UDP-N-acetyl-D-glucosamine  (cytosol)
   Genes: VCUG_01654-t26_1-p1 or VCUG_02598-t26_1-p1

6. Mannose-1-phosphate guanylyltransferase (GDP) (MAN1PT2), EC 2.7.7.22
   GDP + H+ + D-Mannose 1-phosphate -> GDP-D-mannose + Phosphate  (cytosol)
   Genes: VCUG_01654-t26_1-p1

7. 3-oxoacyl-[acyl-carrier-protein] reductase (n-C14:0) (3OAR140), EC 2.3.1.-, 2.3.1.86, 2.3.1.85, 1.1.1.100
   3-Oxotetradecanoyl-[acyl-carrier protein] + H+ + Nicotinamide adenine dinucleotide phosphate - reduced -> (R)-3-Hydroxytetradecanoyl-[acyl-carrier protein] + Nicotinamide adenine dinucleotide phosphate  (cytosol)
   Genes: VCUG_01597-t26_1-p1

8. 3-oxoacyl-[acyl-carrier-protein] reductase (n-C8:0) (3OAR80), EC 2.3.1.-, 2.3.1.86, 2.3.1.85, 1.1.1.100
   3-Oxooctanoyl-[acyl-carrier protein] + H+ + Nicotinamide adenine dinucleotide phosphate - reduced -> (R)-3-Hydroxyoctanoyl-[acyl-carrier protein] + Nicotinamide adenine dinucleotide phosphate  (cytosol)
   Genes: VCUG_01597-t26_1-p1

9. UTP-glucose-1-phosphate uridylyltransferase (irreversible) (GALUi), EC 2.7.7.64, 2.7.7.9
   D-Glucose 1-phosphate + H+ + UTP -> Diphosphate + UDPglucose  (cytosol)
   Genes: VCUG_01654-t26_1-p1 or VCUG_02382-t26_1-p1

10. Alpha-D-glucose cytidylyltransferase (G1PCTYT), EC 2.7.7.33
   CTP + D-Glucose 1-phosphate + H+ -> CDP-glucose + Diphosphate  (cytosol)
   Genes: VCUG_01654-t26_1-p1

11. 3-oxoacyl-[acyl-carrier-protein] reductase (n-C12:1) (3OAR121), EC 1.1.1.100
   3-oxo-cis-dodec-5-enoyl-[acyl-carrier protein] + H+ + Nicotinamide adenine dinucleotide phosphate - reduced -> (R)-3-hydroxy-cis-dodec-5-enoyl-[acyl-carrier protein] + Nicotinamide adenine dinucleotide phosphate  (cytosol)
   Genes: VCUG_01597-t26_1-p1

12. 3-oxoacyl-[acyl-carrier-protein] reductase (n-C16:0) (3OAR160), EC 2.3.1.-, 2.3.1.86, 2.3.1.85, 1.1.1.100
   3-Oxohexadecanoyl-[acyl-carrier protein] + H+ + Nicotinamide adenine dinucleotide phosphate - reduced -> R-3-hydroxypalmitoyl-[acyl-carrier protein] + Nicotinamide adenine dinucleotide phosphate  (cytosol)
   Genes: VCUG_01597-t26_1-p1

13. 3-oxoacyl-[acyl-carrier-protein] reductase (n-C18:0) (3OAR180), EC 1.1.1.100
   3-Oxooctadecanoyl-[acyl-carrier protein] + H+ + Nicotinamide adenine dinucleotide phosphate - reduced -> (R)-3-Hydroxyoctadecanoyl-[acyl-carrier protein] + Nicotinamide adenine dinucleotide phosphate  (cytosol)
   Genes: VCUG_01597-t26_1-p1

14. Glucose-1-phosphate thymidylyltransferase (G1PTT), EC 2.7.7.24
   DTTP + D-Glucose 1-phosphate + H+ -> DTDPglucose + Diphosphate  (cytosol)
   Genes: VCUG_01654-t26_1-p1

15. Phosphoglucosamine mutase (PGAMT), EC 5.4.2.10
   D-Glucosamine 1-phosphate -> D-Glucosamine 6-phosphate  (cytosol)
   Genes: VCUG_00137-t26_1-p1

16. 3-oxoacyl-[acyl-carrier-protein] reductase (n-C10:0) (3OAR100), EC 2.3.1.-, 2.3.1.86, 2.3.1.85, 1.1.1.100
   3-Oxodecanoyl-[acyl-carrier protein] + H+ + Nicotinamide adenine dinucleotide phosphate - reduced -> (R)-3-Hydroxydecanoyl-[acyl-carrier protein] + Nicotinamide adenine dinucleotide phosphate  (cytosol)
   Genes: VCUG_01597-t26_1-p1

17. 3-oxoacyl-[acyl-carrier-protein] reductase (n-C18:1) (3OAR181), EC 1.1.1.100
   3-oxo-cis-vacc-11-enoyl-[acyl-carrier protein] + H+ + Nicotinamide adenine dinucleotide phosphate - reduced -> (R)-3-hydroxy-cis-vacc-11-enoyl-[acyl-carrier protein] + Nicotinamide adenine dinucleotide phosphate  (cytosol)
   Genes: VCUG_01597-t26_1-p1

18. 3-oxoacyl-[acyl-carrier-protein] reductase (n-C4:0) (3OAR40), EC 1.1.1.100
   Acetoacetyl-ACP + H+ + Nicotinamide adenine dinucleotide phosphate - reduced -> (3R)-3-Hydroxyacyl-[acyl-carrier protein] + Nicotinamide adenine dinucleotide phosphate  (cytosol)
   Genes: VCUG_01597-t26_1-p1

19. 3-oxoacyl-[acyl-carrier-protein] reductase (n-C6:0) (3OAR60), EC 2.3.1.-, 2.3.1.86, 2.3.1.85, 1.1.1.100
   3-Oxohexanoyl-[acyl-carrier protein] + H+ + Nicotinamide adenine dinucleotide phosphate - reduced -> (R)-3-Hydroxyhexanoyl-[acyl-carrier protein] + Nicotinamide adenine dinucleotide phosphate  (cytosol)
   Genes: VCUG_01597-t26_1-p1

20. Glutamine-fructose-6-phosphate transaminase (GF6PTA), EC 2.6.1.16
   D-Fructose 6-phosphate + L-Glutamine -> D-Glucosamine 6-phosphate + L-Glutamate  (cytosol)
   Genes: VCUG_00446-t26_1-p1